Purine metabolism in an organism or community that the file does not name
Subsystem of P3_B12 (Mvgnu/glyclact), a genome-scale metabolic model of an organism or community that the file does not name. It holds 4 reactions and 3 genes.
The model file names no subsystems; reactions are grouped by the subsystem or pathway that their identifiers have in BiGG, VMH, KEGG or MetaCyc, so a group may be only a fragment of its pathway.

reaction | equation | compartment | EC | gene rule | PMID
Deoxyadenosine kinase | ATP + Deoxyadenosine → ADP + DAMP + H+ | cytosol | 2.7.1.145, 2.7.1.74, 2.7.1.76 | FGFGBCHD_00512 or FGFGBCHD_00616 | -
Deoxyguanosine kinase | ATP + Deoxyguanosine → ADP + DGMP + H+ | cytosol | 2.7.1.113, 2.7.1.145, 2.7.1.74 | FGFGBCHD_00512 or FGFGBCHD_00616 | -
GDPDPKE | ATP + GTP + 6 H+ → AMP + PppGpp | cytosol | - | FGFGBCHD_02499 | -
GDTPR | H2O + PppGpp → 8 H+ + Phosphate + Guanosine 3',5'-bis(diphosphate) | cytosol | - | FGFGBCHD_02499 | -